Terpenoid backbone biosynthesis in Staphylococcus aureus subsp aureus 21305
Subsystem of AGORA2 Staphylococcus aureus subsp aureus 21305, a genome-scale metabolic model of Staphylococcus aureus subsp aureus 21305, version 2.01. It holds 7 reactions and 5 genes.

- 2-trans,6-trans,10-trans-geranylgeranyl diphosphate(3-) + Isopentenyl diphosphate => all-trans-Pentaprenyl diphosphate + Diphosphate in the cytosol. geranylgeranyltranstransferase (EC 2.5.1.81), encoded by SA21305_RS15135 or SA21305_RS15145.
- Isopentenyl diphosphate + all-trans-Pentaprenyl diphosphate => all-trans-Hexaprenyl diphosphate + Diphosphate in the cytosol. trans-pentaprenyltranstransferase (EC 2.5.1.90), encoded by SA21305_RS15135 or SA21305_RS15145.
- all-trans-Hexaprenyl diphosphate + Isopentenyl diphosphate => all-trans-Heptaprenyl diphosphate + Diphosphate in the cytosol. trans-hexaprenyltranstransferase (EC 2.5.1.30), encoded by SA21305_RS15135 and SA21305_RS15145.
- all-trans-Heptaprenyl diphosphate + Isopentenyl diphosphate => all-trans-Octaprenyl diphosphate + Diphosphate in the cytosol. all-trans-Heptaprenyltransferase (EC 2.5.1.90), no gene assigned.
- 2-C-methyl-D-erythritol 4-phosphate + CTP + H+ => 4-(cytidine 5-diphospho)-2-C-methyl-D-erythritol + Diphosphate in the cytosol. 2-C-methyl-D-erythritol 4-phosphate cytidylyltransferase (EC 2.7.7.60), encoded by SA21305_RS06915 or SA21305_RS06895.
- 4-(cytidine 5-diphospho)-2-C-methyl-D-erythritol + ATP => 2-phospho-4-(cytidine 5-diphospho)-2-C-methyl-D-erythritol + ADP + H+ in the cytosol. 4-(cytidine 5-diphospho)-2-C-methyl-D-erythritol kinase (EC 2.7.1.148), encoded by SA21305_RS17335.
- Farnesyl diphosphate + 4 Isopentenyl diphosphate => all-trans-Heptaprenyl diphosphate + 4 Diphosphate in the cytosol. prenyl transferase (EC 2.5.1.30), no gene assigned.

Genes: SA21305_RS17335, SA21305_RS15135, SA21305_RS15145, SA21305_RS06915, SA21305_RS06895